Gut microbiome atlas model msp_0103: Pentose and glucuronate interconversions
Organism: [Clostridium] innocuum (metagenomic species pangenome msp_0103)
14 reactions.
The model file names no subsystems; reactions are grouped by the subsystem or pathway that their identifiers have in BiGG, VMH, KEGG or MetaCyc, so a group may be only a fragment of its pathway.

reaction | equation | compartment | EC | gene rule | PMID
2,5-dioxopentanoate:NADP+ 5-oxidoreductase | H2O + NADP + 2,5-Dioxopentanoate -> NADPH + 2-Oxoglutarate + 2 H+ | cytosol | 1.2.1.26 | - | -
D-xylose:NADP+ 1-oxidoreductase | NADP + Xylose <-> NADPH + H+ + D-Xylonolactone | cytosol | 1.1.1.179 | - | -
D-Altronate hydro-lyase | D-Altronate -> H2O + 2-keto-3-deoxygluconate | cytosol | 4.2.1.7 | - | -
2-Dehydro-3-deoxy-D-gluconate:NAD+ 5-oxidoreductase | NADH + H+ + 2,5-Diketo-3-deoxy-D-gluconate -> NAD + 2-keto-3-deoxygluconate | cytosol | 1.1.1.125, 1.1.1.127 | - | -
ATP:D-xylulose 5-phosphotransferase | ATP + D-Lyxulose -> ADP + D-Xylulose5-phosphate | cytosol | 2.7.1.17 | - | -
L-ribulose-5-phosphate 4-epimerase | L-ribulose-5-phosphate <-> D-Xylulose5-phosphate | cytosol | 5.1.3.4 | - | -
L-Arabitol:NAD+ 1-oxidoreductase | NADH + H+ + L-Arabinose -> NAD + L-Lyxitol | cytosol | 1.1.1.21 | - | -
L-Arabitol:NADP+ 1-oxidoreductase | NADPH + H+ + L-Arabinose -> NADP + L-Lyxitol | cytosol | 1.1.1.21 | - | -
L-Xylulose 1-phosphate lactaldehyde-lyase | L-Xylulose 1-phosphate -> Glycerone-phosphate + Glycolaldehyde | cytosol | 4.1.2.19 | - | -
3-Dehydro-L-gulonate:NAD+ 2-oxidoreductase | NADH + H+ + 2,3-Dioxo-L-gulonate -> NAD + 3-Dehydro-L-gulonate | cytosol | 1.1.1.130 | - | -
3-Dehydro-L-gulonate:NADP+ 2-oxidoreductase | NADPH + H+ + 2,3-Dioxo-L-gulonate -> NADP + 3-Dehydro-L-gulonate | cytosol | 1.1.1.130 | - | -
L-ribulose-5-phosphate 3-epimerase | L-ribulose-5-phosphate <-> L-Xylulose 5-phosphate | cytosol | 5.1.3.22, 5.-.-.- | - | -
D-arabinitol:NADP+ oxidoreductase | NADPH + H+ + D-Lyxulose -> NADP + D-Lyxitol | cytosol | 1.1.1.287 | - | -
D-arabinitol:NADP+ oxidoreductase | NADP + D-Lyxitol <-> NADPH + H+ + D-Ribulose | cytosol | 1.1.1.287 | - | -